One subsystem of sci_primary_model (kaist-sbml/gem), a genome-scale metabolic model of an organism or community that the file does not name: 14 reactions and 47 genes.

1. L-aspartate oxidase, EC 1.4.3.16
   L-Aspartate + O2 => H+ + Hydrogen peroxide + Iminoaspartate  (cytoplasm)
   Genes: B446_23950 or B446_22780 or B446_20795

2. quinolinate synthase, EC 2.5.1.72
   Iminoaspartate + Dihydroxyacetone phosphate => 2 H2O + Quinolinate + Phosphate  (cytoplasm)
   Genes: B446_11315

3. nicotinate-nucleotide diphosphorylase (carboxylating), EC 2.4.2.19
   5-Phospho-alpha-D-ribose 1-diphosphate + Quinolinate + 2 H+ => Nicotinate D-ribonucleotide + CO2 + Diphosphate  (cytoplasm)
   Genes: B446_20800

4. nicotinate-nucleotide adenylyltransferase
   Nicotinate D-ribonucleotide + ATP + H+ => Diphosphate + Deamino-NAD+  (cytoplasm)
   Genes: B446_13580

5. Deaminido NAD diphosphatase, EC 3.6.1.22, 3.6.1.9
   H2O + Deamino-NAD+ => AMP + 2 H+ + Nicotinate D-ribonucleotide  (cytoplasm)
   Genes: B446_24425

6. NAD synthase (glutamine-hydrolysing), EC 6.3.5.1
   H2O + L-Glutamine + ATP + Deamino-NAD+ => Diphosphate + H+ + L-Glutamate + Nicotinamide adenine dinucleotide + AMP  (cytoplasm)
   Genes: SCO2238

7. deamido-NAD+:ammonia ligase (AMP-forming)
   Diphosphate + Nicotinamide adenine dinucleotide + H+ + AMP <=> ATP + Ammonium + Deamino-NAD+  (cytoplasm)
   Genes: B446_11810

8. NAD diphosphatase, EC 3.6.1.22, 3.6.1.9
   H2O + Nicotinamide adenine dinucleotide => AMP + 2 H+ + NMN  (cytoplasm)
   Genes: B446_24425

9. nicotinamide-nucleotide adenylyltransferase, EC 2.7.7.1, 2.7.7.18
   NMN + ATP + H+ => Diphosphate + Nicotinamide adenine dinucleotide  (cytoplasm)
   Genes: B446_13580

10. ATP:N-ribosylnicotinamide 5'-phosphotransferase
   NMN + ADP + H+ <=> beta-nicotinamide D-riboside + ATP  (cytoplasm)
   Genes: B446_23175 or B446_28790 or B446_01450 or B446_14240 or B446_07690 or B446_30490 or B446_06760 or B446_30970 or B446_13720 or B446_21080 or B446_20130 or B446_34900 or B446_29450 or B446_17875 or B446_28040 or B446_26920 or B446_12950 or B446_02450 or B446_16800 or B446_30880 or B446_04025 or B446_17465 or B446_00390 or B446_06495 or B446_27585 or B446_19655 or B446_10320 or B446_04445 or B446_08375 or B446_30075 or B446_30070 or B446_33840

11. NAD kinase, EC 2.7.1.23
   Nicotinamide adenine dinucleotide + ATP => Nicotinamide adenine dinucleotide phosphate + ADP + H+  (cytoplasm)
   Genes: B446_03340 or B446_09225

12. nicotinamidase, EC 3.5.1.19
   H2O + Nicotinamide => Nicotinate + Ammonium  (cytoplasm)
   Genes: B446_15250

13. nicotinic acid mononucleotide pyrophosphorylase, EC 6.3.4.21
   5-Phospho-alpha-D-ribose 1-diphosphate + H2O + ATP + Nicotinate => Nicotinate D-ribonucleotide + Diphosphate + ADP + Phosphate  (cytoplasm)
   Genes: B446_15245

14. NAD transhydrogenase, EC 1.6.1.1, 1.6.1.2, 1.6.1.3
   Nicotinamide adenine dinucleotide phosphate - reduced + Nicotinamide adenine dinucleotide => Nicotinamide adenine dinucleotide phosphate + Nicotinamide adenine dinucleotide - reduced  (cytoplasm)
   Genes: SCO7622 and SCO7623

Genes: B446_23950, B446_22780, B446_20795, B446_24425, B446_03340, B446_09225, SCO2238, B446_15245, B446_13580, B446_15250, B446_20800, B446_11315, SCO7622, SCO7623, B446_23175, B446_28790, B446_01450, B446_14240, B446_07690, B446_30490, B446_06760, B446_30970, B446_13720, B446_21080, B446_20130, B446_34900, B446_29450, B446_17875, B446_28040, B446_26920, B446_12950, B446_02450, B446_16800, B446_30880, B446_04025, B446_17465, B446_00390, B446_06495, B446_27585, B446_19655, B446_10320, B446_04445, B446_08375, B446_30075, B446_30070, B446_33840, B446_11810

Subsystem: Nicotinate and nicotinamide metabolism